Biosynthesis of secondary metabolites - Bacillus sp. 275 (part 1 of 3)
KEGG pathway bazs01110
Organism: Bacillus sp. 275 (Prokaryotes > Bacteria > Bacilli > Bacillus)
Genes are placed on KEGG's reference pathway by orthology. The organism may not use every step.
Class: Pathway map

## Valine/isoleucine biosynthesis, pyruvate => valine / 2-oxobutanoate => isoleucine (module M00019, complete in this genome)
(1) Pyruvate <=> (S)-2-Acetolactate. (S)-2-Acetolactate + CO2 <=> 2 Pyruvate (R00226, EC 2.2.1.6). Catalysed by acetolactate synthase I/II/III large subunit: BZ167_12225, BZ167_16325; acetolactate synthase I/III small subunit: BZ167_16330.
(2) (S)-2-Acetolactate <=> 3-Hydroxy-3-methyl-2-oxobutanoic acid (R05071, EC 1.1.1.86). Catalysed by ketol-acid reductoisomerase: BZ167_16335.
(3) 3-Hydroxy-3-methyl-2-oxobutanoic acid <=> (R)-2,3-Dihydroxy-3-methylbutanoate. (R)-2,3-Dihydroxy-3-methylbutanoate + NADP+ <=> 3-Hydroxy-3-methyl-2-oxobutanoic acid + NADPH + H+ (R04440, EC 1.1.1.86). Catalysed by ketol-acid reductoisomerase: BZ167_16335.
- Alternative to steps 2-3: (S)-2-Acetolactate => (R)-2,3-Dihydroxy-3-methylbutanoate. (R)-2,3-Dihydroxy-3-methylbutanoate + NADP+ <=> (S)-2-Acetolactate + NADPH + H+ (R04439, EC 1.1.1.86). Catalysed by ketol-acid reductoisomerase: BZ167_16335.
(4) (R)-2,3-Dihydroxy-3-methylbutanoate <=> 3-Methyl-2-oxobutanoic acid. (R)-2,3-Dihydroxy-3-methylbutanoate <=> 3-Methyl-2-oxobutanoic acid + H2O (R04441, EC 4.2.1.9). Catalysed by dihydroxy-acid dehydratase: BZ167_19120.
(5) 3-Methyl-2-oxobutanoic acid <=> L-Valine. L-Valine + 2-Oxoglutarate <=> 3-Methyl-2-oxobutanoic acid + L-Glutamate (R01214, EC 2.6.1.42). Catalysed by branched-chain amino acid aminotransferase: BZ167_08355, BZ167_10960.
(6) New starting compound: 2-Oxobutanoate <=> (S)-2-Aceto-2-hydroxybutanoate. Pyruvate + 2-Oxobutanoate <=> (S)-2-Aceto-2-hydroxybutanoate + CO2 (R08648, EC 2.2.1.6). Catalysed by acetolactate synthase I/II/III large subunit: BZ167_12225, BZ167_16325; acetolactate synthase I/III small subunit: BZ167_16330.
(7) (S)-2-Aceto-2-hydroxybutanoate <=> (R)-3-Hydroxy-3-methyl-2-oxopentanoate (R05069, EC 1.1.1.86). Catalysed by ketol-acid reductoisomerase: BZ167_16335.
(8) (R)-3-Hydroxy-3-methyl-2-oxopentanoate <=> (R)-2,3-Dihydroxy-3-methylpentanoate. (R)-2,3-Dihydroxy-3-methylpentanoate + NADP+ <=> (R)-3-Hydroxy-3-methyl-2-oxopentanoate + NADPH + H+ (R05068, EC 1.1.1.86). Catalysed by ketol-acid reductoisomerase: BZ167_16335.
(9) (R)-2,3-Dihydroxy-3-methylpentanoate <=> (S)-3-Methyl-2-oxopentanoic acid. (R)-2,3-Dihydroxy-3-methylpentanoate <=> (S)-3-Methyl-2-oxopentanoic acid + H2O (R05070, EC 4.2.1.9). Catalysed by dihydroxy-acid dehydratase: BZ167_19120.
(10) (S)-3-Methyl-2-oxopentanoic acid <=> L-Isoleucine. L-Isoleucine + 2-Oxoglutarate <=> (S)-3-Methyl-2-oxopentanoic acid + L-Glutamate (R02199, EC 2.6.1.42). Catalysed by branched-chain amino acid aminotransferase: BZ167_08355, BZ167_10960.

## Histidine biosynthesis, PRPP => histidine (module M00026, complete in this genome)
(1) 5-Phospho-alpha-D-ribose 1-diphosphate <=> 1-(5-Phospho-D-ribosyl)-ATP. 1-(5-Phospho-D-ribosyl)-ATP + Diphosphate <=> ATP + 5-Phospho-alpha-D-ribose 1-diphosphate (R01071, EC 2.4.2.17). Catalysed by ATP phosphoribosyltransferase: BZ167_12755; ATP phosphoribosyltransferase regulatory subunit: BZ167_12750.
(2) 1-(5-Phospho-D-ribosyl)-ATP <=> Phosphoribosyl-AMP. 1-(5-Phospho-D-ribosyl)-ATP + H2O <=> Phosphoribosyl-AMP + Diphosphate (R04035, EC 3.6.1.31). Catalysed by phosphoribosyl-AMP cyclohydrolase / phosphoribosyl-ATP pyrophosphohydrolase: BZ167_12785.
(3) Phosphoribosyl-AMP <=> 5-(5-Phospho-D-ribosylaminoformimino)-1-(5-phosphoribosyl)-imidazole-4-carboxamide. Phosphoribosyl-AMP + H2O <=> 5-(5-Phospho-D-ribosylaminoformimino)-1-(5-phosphoribosyl)-imidazole-4-carboxamide (R04037, EC 3.5.4.19). Catalysed by phosphoribosyl-AMP cyclohydrolase / phosphoribosyl-ATP pyrophosphohydrolase: BZ167_12785.
(4) 5-(5-Phospho-D-ribosylaminoformimino)-1-(5-phosphoribosyl)-imidazole-4-carboxamide <=> N-(5'-Phospho-D-1'-ribulosylformimino)-5-amino-1-(5''-phospho-D-ribosyl)-4-imidazolecarboxamide (R04640, EC 5.3.1.16). Catalysed by phosphoribosylformimino-5-aminoimidazole carboxamide ribotide isomerase: BZ167_12775.
(5) N-(5'-Phospho-D-1'-ribulosylformimino)-5-amino-1-(5''-phospho-D-ribosyl)-4-imidazolecarboxamide <=> D-erythro-1-(Imidazol-4-yl)glycerol 3-phosphate. N-(5'-Phospho-D-1'-ribulosylformimino)-5-amino-1-(5''-phospho-D-ribosyl)-4-imidazolecarboxamide + L-Glutamine <=> D-erythro-1-(Imidazol-4-yl)glycerol 3-phosphate + 1-(5'-Phosphoribosyl)-5-amino-4-imidazolecarboxamide + L-Glutamate (R04558, EC 4.3.2.10). Catalysed by imidazole glycerol-phosphate synthase subunit HisF: BZ167_12780; imidazole glycerol-phosphate synthase subunit HisH: BZ167_12770.
(6) D-erythro-1-(Imidazol-4-yl)glycerol 3-phosphate <=> 3-(Imidazol-4-yl)-2-oxopropyl phosphate. D-erythro-1-(Imidazol-4-yl)glycerol 3-phosphate <=> 3-(Imidazol-4-yl)-2-oxopropyl phosphate + H2O (R03457, EC 4.2.1.19). Catalysed by imidazoleglycerol-phosphate dehydratase: BZ167_12765.
(7) 3-(Imidazol-4-yl)-2-oxopropyl phosphate <=> L-Histidinol phosphate. L-Histidinol phosphate + 2-Oxoglutarate <=> 3-(Imidazol-4-yl)-2-oxopropyl phosphate + L-Glutamate (R03243, EC 2.6.1.9). Catalysed by histidinol-phosphate aminotransferase: BZ167_18720.
(8) L-Histidinol phosphate <=> L-Histidinol. L-Histidinol phosphate + H2O <=> L-Histidinol + Orthophosphate (R03013, EC 3.1.3.15). Catalysed by histidinol-phosphatase (PHP family): BZ167_15710.
(9) L-Histidinol <=> L-Histidinal. L-Histidinol + NAD+ <=> L-Histidinal + NADH + H+ (R03012, EC 1.1.1.23). Catalysed by histidinol dehydrogenase: BZ167_12760.
(10) L-Histidinal <=> L-Histidine. L-Histidinal + H2O + NAD+ <=> L-Histidine + NADH + H+ (R01163, EC 1.1.1.23). Catalysed by histidinol dehydrogenase: BZ167_12760.

## Menaquinone biosynthesis, chorismate (+ polyprenyl-PP) => menaquinol (module M00116, complete in this genome)
(1) Chorismate <=> Isochorismate (R01717, EC 5.4.4.2). Catalysed by isochorismate synthase: BZ167_14375; menaquinone-specific isochorismate synthase: BZ167_15065.
(2) Isochorismate <=> 2-Succinyl-5-enolpyruvyl-6-hydroxy-3-cyclohexene-1-carboxylate. Isochorismate + 2-Oxoglutarate <=> 2-Succinyl-5-enolpyruvyl-6-hydroxy-3-cyclohexene-1-carboxylate + CO2 (R08165, EC 2.2.1.9). Catalysed by 2-succinyl-5-enolpyruvyl-6-hydroxy-3-cyclohexene-1-carboxylate synthase: BZ167_15070.
(3) 2-Succinyl-5-enolpyruvyl-6-hydroxy-3-cyclohexene-1-carboxylate <=> (1R,6R)-6-Hydroxy-2-succinylcyclohexa-2,4-diene-1-carboxylate. 2-Succinyl-5-enolpyruvyl-6-hydroxy-3-cyclohexene-1-carboxylate <=> (1R,6R)-6-Hydroxy-2-succinylcyclohexa-2,4-diene-1-carboxylate + Pyruvate (R08166, EC 4.2.99.20). Catalysed by 2-succinyl-6-hydroxy-2,4-cyclohexadiene-1-carboxylate synthase: BZ167_15075.
(4) (1R,6R)-6-Hydroxy-2-succinylcyclohexa-2,4-diene-1-carboxylate <=> 2-Succinylbenzoate. 2-Succinylbenzoate + H2O <=> (1R,6R)-6-Hydroxy-2-succinylcyclohexa-2,4-diene-1-carboxylate (R04031, EC 4.2.1.113). Catalysed by o-succinylbenzoate synthase: BZ167_15090.
(5) 2-Succinylbenzoate <=> 2-Succinylbenzoyl-CoA. ATP + 2-Succinylbenzoate + CoA <=> AMP + Diphosphate + 2-Succinylbenzoyl-CoA (R04030, EC 6.2.1.26). Catalysed by o-succinylbenzoate---CoA ligase: BZ167_15085.
(6) 2-Succinylbenzoyl-CoA <=> 1,4-Dihydroxy-2-naphthoyl-CoA. 2-Succinylbenzoyl-CoA <=> 1,4-Dihydroxy-2-naphthoyl-CoA + H2O (R07263, EC 4.1.3.36). Catalysed by naphthoate synthase: BZ167_15080.
(7) 1,4-Dihydroxy-2-naphthoyl-CoA <=> 1,4-Dihydroxy-2-naphthoate. 1,4-Dihydroxy-2-naphthoyl-CoA + H2O <=> 1,4-Dihydroxy-2-naphthoate + CoA (R07262, EC 3.1.2.28). Catalysed by 1,4-dihydroxy-2-naphthoyl-CoA hydrolase: BZ167_14530.
(8) 1,4-Dihydroxy-2-naphthoate + all-trans-Polyprenyl diphosphate <=> Demethylmenaquinol. all-trans-Polyprenyl diphosphate + 1,4-Dihydroxy-2-naphthoate <=> Demethylmenaquinol + Diphosphate + CO2 (R10757, EC 2.5.1.74). Catalysed by 1,4-dihydroxy-2-naphthoate polyprenyltransferase: BZ167_10995.
(9) Demethylmenaquinol <=> Menaquinol. Demethylmenaquinol + S-Adenosyl-L-methionine <=> Menaquinol + S-Adenosyl-L-homocysteine (R09736, EC 2.1.1.163). Catalysed by demethylmenaquinone methyltransferase / 2-methoxy-6-polyprenyl-1,4-benzoquinol methylase: BZ167_18655.

## C5 isoprenoid biosynthesis, non-mevalonate pathway (module M00096, complete in this genome)
(1) D-Glyceraldehyde 3-phosphate + Pyruvate <=> 1-Deoxy-D-xylulose 5-phosphate. Pyruvate + D-Glyceraldehyde 3-phosphate <=> 1-Deoxy-D-xylulose 5-phosphate + CO2 (R05636, EC 2.2.1.7). Catalysed by 1-deoxy-D-xylulose-5-phosphate synthase: BZ167_17795.
(2) 1-Deoxy-D-xylulose 5-phosphate <=> 2-C-Methyl-D-erythritol 4-phosphate. 2-C-Methyl-D-erythritol 4-phosphate + NADP+ <=> 1-Deoxy-D-xylulose 5-phosphate + NADPH + H+ (R05688, EC 1.1.1.267). Catalysed by 1-deoxy-D-xylulose-5-phosphate reductoisomerase: BZ167_01130.
(3) 2-C-Methyl-D-erythritol 4-phosphate <=> 4-(Cytidine 5'-diphospho)-2-C-methyl-D-erythritol. 2-C-Methyl-D-erythritol 4-phosphate + CTP <=> 4-(Cytidine 5'-diphospho)-2-C-methyl-D-erythritol + Diphosphate (R05633, EC 2.7.7.60). Catalysed by 2-C-methyl-D-erythritol 4-phosphate cytidylyltransferase: BZ167_09145.
(4) 4-(Cytidine 5'-diphospho)-2-C-methyl-D-erythritol <=> 2-Phospho-4-(cytidine 5'-diphospho)-2-C-methyl-D-erythritol. 4-(Cytidine 5'-diphospho)-2-C-methyl-D-erythritol + ATP <=> 2-Phospho-4-(cytidine 5'-diphospho)-2-C-methyl-D-erythritol + ADP (R05634, EC 2.7.1.148). Catalysed by 4-diphosphocytidyl-2-C-methyl-D-erythritol kinase: BZ167_09455.
(5) 2-Phospho-4-(cytidine 5'-diphospho)-2-C-methyl-D-erythritol <=> 2-C-Methyl-D-erythritol 2,4-cyclodiphosphate. 2-Phospho-4-(cytidine 5'-diphospho)-2-C-methyl-D-erythritol <=> 2-C-Methyl-D-erythritol 2,4-cyclodiphosphate + CMP (R05637, EC 4.6.1.12). Catalysed by 2-C-methyl-D-erythritol 2,4-cyclodiphosphate synthase: BZ167_09140.
(6) 2-C-Methyl-D-erythritol 2,4-cyclodiphosphate <=> 1-Hydroxy-2-methyl-2-butenyl 4-diphosphate. 2-C-Methyl-D-erythritol 2,4-cyclodiphosphate + 2 Reduced ferredoxin <=> 1-Hydroxy-2-methyl-2-butenyl 4-diphosphate + H2O + 2 Oxidized ferredoxin (R08689, EC 1.17.7.1). Catalysed by (E)-4-hydroxy-3-methylbut-2-enyl-diphosphate synthase: BZ167_17420. Alternatively: 1-Hydroxy-2-methyl-2-butenyl 4-diphosphate + H2O + Oxidized flavodoxin <=> 2-C-Methyl-D-erythritol 2,4-cyclodiphosphate + Reduced flavodoxin (R10859, EC 1.17.7.3). Catalysed by (E)-4-hydroxy-3-methylbut-2-enyl-diphosphate synthase: BZ167_17420.
(7) 1-Hydroxy-2-methyl-2-butenyl 4-diphosphate <=> Isopentenyl diphosphate. 1-Hydroxy-2-methyl-2-butenyl 4-diphosphate + 2 Reduced ferredoxin + 2 H+ <=> Isopentenyl diphosphate + 2 Oxidized ferredoxin + H2O (R05884, EC 1.17.7.4). Catalysed by 4-hydroxy-3-methylbut-2-en-1-yl diphosphate reductase: BZ167_17375.
(8) Isopentenyl diphosphate <=> Dimethylallyl diphosphate (R01123, EC 5.3.3.2). Catalysed by isopentenyl-diphosphate Delta-isomerase: BZ167_18595.

## Siroheme biosynthesis, glutamyl-tRNA => siroheme (module M00846, complete in this genome)
(1) L-Glutamyl-tRNA(Glu) <=> (S)-4-Amino-5-oxopentanoate. L-Glutamyl-tRNA(Glu) + NADPH + H+ <=> (S)-4-Amino-5-oxopentanoate + tRNA(Glu) + NADP+ (R04109, EC 1.2.1.70). Catalysed by glutamyl-tRNA reductase: BZ167_16395.
(2) (S)-4-Amino-5-oxopentanoate <=> 5-Aminolevulinate. 5-Aminolevulinate <=> (S)-4-Amino-5-oxopentanoate (R02272, EC 5.4.3.8). Catalysed by glutamate-1-semialdehyde 2,1-aminomutase: BZ167_05280, BZ167_16420.
(3) 5-Aminolevulinate <=> Porphobilinogen. 2 5-Aminolevulinate <=> Porphobilinogen + 2 H2O (R00036, EC 4.2.1.24). Catalysed by porphobilinogen synthase: BZ167_16415.
(4) Porphobilinogen <=> Hydroxymethylbilane. 4 Porphobilinogen + H2O <=> Hydroxymethylbilane + 4 Ammonia (R00084, EC 2.5.1.61). Catalysed by hydroxymethylbilane synthase: BZ167_16405.
(5) Hydroxymethylbilane <=> Uroporphyrinogen III. Hydroxymethylbilane <=> Uroporphyrinogen III + H2O (R03165, EC 4.2.1.75). Catalysed by uroporphyrinogen-III synthase: BZ167_03345, BZ167_16410; uroporphyrinogen III methyltransferase / synthase: BZ167_07980.
(6) Uroporphyrinogen III <=> Precorrin 2. 2 S-Adenosyl-L-methionine + Uroporphyrinogen III <=> 2 S-Adenosyl-L-homocysteine + Precorrin 2 (R03194, EC 2.1.1.107). Catalysed by uroporphyrin-III C-methyltransferase: BZ167_01610; uroporphyrinogen III methyltransferase / synthase: BZ167_07980.
(7) Precorrin 2 <=> Sirohydrochlorin. Precorrin 2 + NAD+ <=> Sirohydrochlorin + NADH + H+ (R03947, EC 1.3.1.76). Catalysed by precorrin-2 dehydrogenase: BZ167_01600.
(8) Sirohydrochlorin <=> Siroheme. Siroheme + 2 H+ <=> Fe2+ + Sirohydrochlorin (R02864, EC 4.99.1.4). Catalysed by sirohydrochlorin ferrochelatase: BZ167_01605.

## Shikimate pathway, phosphoenolpyruvate + erythrose-4P => chorismate (module M00022, complete in this genome)
(1) Phosphoenolpyruvate + D-Erythrose 4-phosphate <=> 2-Dehydro-3-deoxy-D-arabino-heptonate 7-phosphate. Phosphoenolpyruvate + D-Erythrose 4-phosphate + H2O <=> 2-Dehydro-3-deoxy-D-arabino-heptonate 7-phosphate + Orthophosphate (R01826, EC 2.5.1.54). Catalysed by 3-deoxy-7-phosphoheptulonate synthase / chorismate mutase: BZ167_15525.
(2) 2-Dehydro-3-deoxy-D-arabino-heptonate 7-phosphate <=> 3-Dehydroquinate. 2-Dehydro-3-deoxy-D-arabino-heptonate 7-phosphate <=> 3-Dehydroquinate + Orthophosphate (R03083, EC 4.2.3.4). Catalysed by 3-dehydroquinate synthase: BZ167_18680.
(3) 3-Dehydroquinate <=> 3-Dehydroshikimate. 3-Dehydroquinate <=> 3-Dehydroshikimate + H2O (R03084, EC 4.2.1.10). Catalysed by 3-dehydroquinate dehydratase I: BZ167_05645.
(4) 3-Dehydroshikimate <=> Shikimate. Shikimate + NADP+ <=> 3-Dehydroshikimate + NADPH + H+ (R02413, EC 1.1.1.25). Catalysed by shikimate dehydrogenase: BZ167_17110.
(5) Shikimate <=> Shikimate 3-phosphate. ATP + Shikimate <=> ADP + Shikimate 3-phosphate (R02412, EC 2.7.1.71). Catalysed by shikimate kinase: BZ167_08020.
(6) Shikimate 3-phosphate <=> 5-O-(1-Carboxyvinyl)-3-phosphoshikimate. Phosphoenolpyruvate + Shikimate 3-phosphate <=> Orthophosphate + 5-O-(1-Carboxyvinyl)-3-phosphoshikimate (R03460, EC 2.5.1.19). Catalysed by 3-phosphoshikimate 1-carboxyvinyltransferase: BZ167_18730.
(7) 5-O-(1-Carboxyvinyl)-3-phosphoshikimate <=> Chorismate. 5-O-(1-Carboxyvinyl)-3-phosphoshikimate <=> Chorismate + Orthophosphate (R01714, EC 4.2.3.5). Catalysed by chorismate synthase: BZ167_18675.

## Threonine biosynthesis, aspartate => homoserine => threonine (module M00018, complete in this genome)
(1) L-Aspartate <=> 4-Phospho-L-aspartate. ATP + L-Aspartate <=> ADP + 4-Phospho-L-aspartate (R00480, EC 2.7.2.4). Catalysed by aspartate kinase: BZ167_01025, BZ167_07695, BZ167_16220.
(2) 4-Phospho-L-aspartate <=> L-Aspartate 4-semialdehyde. L-Aspartate 4-semialdehyde + Orthophosphate + NADP+ <=> 4-Phospho-L-aspartate + NADPH + H+ (R02291, EC 1.2.1.11). Catalysed by aspartate-semialdehyde dehydrogenase: BZ167_01030.
(3) L-Aspartate 4-semialdehyde <=> L-Homoserine. L-Homoserine + NAD+ <=> L-Aspartate 4-semialdehyde + NADH + H+ (R01773, EC 1.1.1.3). Catalysed by homoserine dehydrogenase: BZ167_14215. Alternatively: L-Homoserine + NADP+ <=> L-Aspartate 4-semialdehyde + NADPH + H+ (R01775, EC 1.1.1.3). Catalysed by homoserine dehydrogenase: BZ167_14215.
(4) L-Homoserine <=> O-Phospho-L-homoserine. ATP + L-Homoserine <=> ADP + O-Phospho-L-homoserine (R01771, EC 2.7.1.39). Catalysed by homoserine kinase: BZ167_14225.
(5) O-Phospho-L-homoserine <=> L-Threonine. O-Phospho-L-homoserine + H2O <=> L-Threonine + Orthophosphate (R01466, EC 4.2.3.1). Catalysed by threonine synthase: BZ167_14220.

## Bacilysin biosynthesis, prephenate => bacilysin (module M00787, complete in this genome)
(1) Prephenate <=> 3-[(4R)-4-Hydroxycyclohexa-1,5-dien-1-yl]-2-oxopropanoate. Prephenate <=> 3-[(4R)-4-Hydroxycyclohexa-1,5-dien-1-yl]-2-oxopropanoate + CO2 (R10934, EC 4.1.1.100). Catalysed by prephenate decarboxylase: BZ167_11345.
(2) 3-[(4R)-4-Hydroxycyclohexa-1,5-dien-1-yl]-2-oxopropanoate <=> 3-[(1E,4R)-4-Hydroxycyclohex-2-en-1-ylidene]-2-oxopropanoate (R11065, EC 5.3.3.19). Catalysed by 3-[(4R)-4-hydroxycyclohexa-1,5-dien-1-yl]-2-oxopropanoate isomerase: BZ167_11350.
(3) 3-[(1E,4R)-4-Hydroxycyclohex-2-en-1-ylidene]-2-oxopropanoate => (3E)-3-[(1R,5R,6S)-5-Hydroxy-7-oxabicyclo[4.1.0]heptan-2-ylidene]-2-oxopropanoate. Reaction R11066. No gene is listed for this step.
(4) (3E)-3-[(1R,5R,6S)-5-Hydroxy-7-oxabicyclo[4.1.0]heptan-2-ylidene]-2-oxopropanoate <=> 3-[(1R,2S,5R,6S)-5-Hydroxy-7-oxabicyclo[4.1.0]heptan-2-yl]-2-oxopropanoate. (3E)-3-[(1R,5R,6S)-5-Hydroxy-7-oxabicyclo[4.1.0]heptan-2-ylidene]-2-oxopropanoate + NADH + H+ <=> 3-[(1R,2S,5R,6S)-5-Hydroxy-7-oxabicyclo[4.1.0]heptan-2-yl]-2-oxopropanoate + NAD+ (R11067). Catalysed by bacilysin biosynthesis oxidoreductase BacG: BZ167_11375.
(5) 3-[(1R,2S,5R,6S)-5-Hydroxy-7-oxabicyclo[4.1.0]heptan-2-yl]-2-oxopropanoate <=> L-Dihydroanticapsin. 3-[(1R,2S,5R,6S)-5-Hydroxy-7-oxabicyclo[4.1.0]heptan-2-yl]-2-oxopropanoate + L-Phenylalanine <=> L-Dihydroanticapsin + Phenylpyruvate (R11068). Catalysed by bacilysin biosynthesis transaminase BacF: BZ167_11370.
(6) L-Dihydroanticapsin <=> L-Anticapsin. L-Dihydroanticapsin + NAD+ <=> L-Anticapsin + NADH + H+ (R10917, EC 1.1.1.385). Catalysed by dihydroanticapsin dehydrogenase: BZ167_11355.
(7) L-Anticapsin <=> Bacilysin. L-Anticapsin + L-Alanine + ATP <=> Bacilysin + Orthophosphate + ADP (R11064, EC 6.3.2.49). Catalysed by L-alanine-L-anticapsin ligase: BZ167_11360.

## Pantothenate biosynthesis, valine/L-aspartate => pantothenate (module M00119, complete in this genome)
(1) L-Valine <=> 3-Methyl-2-oxobutanoic acid. Reaction R01214 (BZ167_08355, BZ167_10960), as in step 5 of module M00019.
(2) 3-Methyl-2-oxobutanoic acid <=> 2-Dehydropantoate. 5,10-Methylenetetrahydrofolate + 3-Methyl-2-oxobutanoic acid + H2O <=> Tetrahydrofolate + 2-Dehydropantoate (R01226, EC 2.1.2.11). Catalysed by 3-methyl-2-oxobutanoate hydroxymethyltransferase: BZ167_18820.
(3) 2-Dehydropantoate <=> (R)-Pantoate. (R)-Pantoate + NADP+ <=> 2-Dehydropantoate + NADPH + H+ (R02472, EC 1.1.1.169). Catalysed by 2-dehydropantoate 2-reductase: BZ167_01850, BZ167_02255, BZ167_13875.
(4) New starting compound: L-Aspartate <=> beta-Alanine. L-Aspartate <=> beta-Alanine + CO2 (R00489, EC 4.1.1.11). Catalysed by aspartate 1-decarboxylase: BZ167_18830.
(5) (R)-Pantoate + beta-Alanine <=> Pantothenate. ATP + (R)-Pantoate + beta-Alanine <=> AMP + Diphosphate + Pantothenate (R02473, EC 6.3.2.1). Catalysed by pantoate--beta-alanine ligase: BZ167_18825.

## Leucine biosynthesis, 2-oxoisovalerate => 2-oxoisocaproate (module M00432, complete in this genome)
(1) 3-Methyl-2-oxobutanoic acid + Acetyl-CoA <=> alpha-Isopropylmalate. alpha-Isopropylmalate + CoA <=> Acetyl-CoA + 3-Methyl-2-oxobutanoic acid + H2O (R01213, EC 2.3.3.13). Catalysed by 2-isopropylmalate synthase: BZ167_16340.
(2) alpha-Isopropylmalate <=> (2R,3S)-3-Isopropylmalate. alpha-Isopropylmalate <=> 2-Isopropylmaleate + H2O (R03968, EC 4.2.1.33). Catalysed by 3-isopropylmalate/(R)-2-methylmalate dehydratase large subunit: BZ167_16350; 3-isopropylmalate/(R)-2-methylmalate dehydratase small subunit: BZ167_16355. Then: (2R,3S)-3-Isopropylmalate <=> 2-Isopropylmaleate + H2O (R04001, EC 4.2.1.33). Catalysed by 3-isopropylmalate/(R)-2-methylmalate dehydratase large subunit: BZ167_16350; 3-isopropylmalate/(R)-2-methylmalate dehydratase small subunit: BZ167_16355.
(3) (2R,3S)-3-Isopropylmalate => 4-Methyl-2-oxopentanoate. (2R,3S)-3-Isopropylmalate + NAD+ <=> (2S)-2-Isopropyl-3-oxosuccinate + NADH + H+ (R04426, EC 1.1.1.85). Catalysed by 3-isopropylmalate dehydrogenase: BZ167_16345. Then: 4-Methyl-2-oxopentanoate + CO2 <=> (2S)-2-Isopropyl-3-oxosuccinate (R01652). Non-enzymatic.

## dTDP-L-Rha biosynthesis, Glc-1P => dTDP-L-Rha (module M00793, complete in this genome)
(1) D-Glucose 1-phosphate <=> dTDP-glucose. dTTP + D-Glucose 1-phosphate <=> Diphosphate + dTDP-glucose (R02328, EC 2.7.7.24). Catalysed by glucose-1-phosphate thymidylyltransferase: BZ167_11290.
(2) dTDP-glucose <=> dTDP-4-oxo-6-deoxy-D-glucose. dTDP-glucose <=> dTDP-4-oxo-6-deoxy-D-glucose + H2O (R06513, EC 4.2.1.46). Catalysed by dTDP-glucose 4,6-dehydratase: BZ167_11295.
(3) dTDP-4-oxo-6-deoxy-D-glucose <=> dTDP-4-dehydro-beta-L-rhamnose (R06514, EC 5.1.3.13). Catalysed by dTDP-4-dehydrorhamnose 3,5-epimerase: BZ167_11305.
(4) dTDP-4-dehydro-beta-L-rhamnose <=> dTDP-L-rhamnose. dTDP-L-rhamnose + NADP+ <=> dTDP-4-dehydro-beta-L-rhamnose + NADPH + H+ (R02777, EC 1.1.1.133). Catalysed by dTDP-4-dehydrorhamnose reductase: BZ167_11300.

## C10-C20 isoprenoid biosynthesis, bacteria (module M00364, complete in this genome)
(1) Dimethylallyl diphosphate + Isopentenyl diphosphate <=> Geranyl diphosphate. Dimethylallyl diphosphate + Isopentenyl diphosphate <=> Diphosphate + Geranyl diphosphate (R01658, EC 2.5.1.1). Catalysed by geranylgeranyl diphosphate synthase, type II: BZ167_17790.
(2) Geranyl diphosphate + Isopentenyl diphosphate <=> trans,trans-Farnesyl diphosphate. Geranyl diphosphate + Isopentenyl diphosphate <=> Diphosphate + trans,trans-Farnesyl diphosphate (R02003, EC 2.5.1.10). Catalysed by geranylgeranyl diphosphate synthase, type II: BZ167_17790.
(3) trans,trans-Farnesyl diphosphate + Isopentenyl diphosphate <=> Geranylgeranyl diphosphate. trans,trans-Farnesyl diphosphate + Isopentenyl diphosphate <=> Diphosphate + Geranylgeranyl diphosphate (R02061, EC 2.5.1.29). Catalysed by geranylgeranyl diphosphate synthase, type II: BZ167_17790.

## Riboflavin biosynthesis, plants and bacteria, GTP => riboflavin/FMN/FAD (module M00125, partly present)
(1) GTP <=> 2,5-Diamino-6-(5-phospho-D-ribosylamino)pyrimidin-4(3H)-one. GTP + 4 H2O <=> Formate + 2,5-Diamino-6-(5-phospho-D-ribosylamino)pyrimidin-4(3H)-one + 2 Orthophosphate (R00425, EC 3.5.4.25). Catalysed by 3,4-dihydroxy 2-butanone 4-phosphate synthase / GTP cyclohydrolase II: BZ167_18405.
(2) 2,5-Diamino-6-(5-phospho-D-ribosylamino)pyrimidin-4(3H)-one <=> 5-Amino-6-(5'-phosphoribosylamino)uracil. 2,5-Diamino-6-(5-phospho-D-ribosylamino)pyrimidin-4(3H)-one + H2O <=> 5-Amino-6-(5'-phosphoribosylamino)uracil + Ammonia (R03459, EC 3.5.4.26). Catalysed by diaminohydroxyphosphoribosylaminopyrimidine deaminase / 5-amino-6-(5-phosphoribosylamino)uracil reductase: BZ167_18395.
(3) 5-Amino-6-(5'-phosphoribosylamino)uracil <=> 5-Amino-6-(5'-phospho-D-ribitylamino)uracil. 5-Amino-6-(5'-phospho-D-ribitylamino)uracil + NADP+ <=> 5-Amino-6-(5'-phosphoribosylamino)uracil + NADPH + H+ (R03458, EC 1.1.1.193). Catalysed by diaminohydroxyphosphoribosylaminopyrimidine deaminase / 5-amino-6-(5-phosphoribosylamino)uracil reductase: BZ167_18395.
(4) 5-Amino-6-(5'-phospho-D-ribitylamino)uracil <=> 5-Amino-6-(1-D-ribitylamino)uracil. 5-Amino-6-(5'-phospho-D-ribitylamino)uracil + H2O <=> 5-Amino-6-(1-D-ribitylamino)uracil + Orthophosphate (R07280, EC 3.1.3.104). Catalysed by FMN hydrolase / 5-amino-6-(5-phospho-D-ribitylamino)uracil phosphatase: BZ167_16940; 5-amino-6-(5-phospho-D-ribitylamino)uracil phosphatase: BZ167_04030.
(5) New starting compound: D-Ribulose 5-phosphate <=> L-3,4-Dihydroxybutan-2-one 4-phosphate. D-Ribulose 5-phosphate <=> L-3,4-Dihydroxybutan-2-one 4-phosphate + Formate (R07281, EC 4.1.99.12). Catalysed by 3,4-dihydroxy 2-butanone 4-phosphate synthase / GTP cyclohydrolase II: BZ167_18405.
(6) 5-Amino-6-(1-D-ribitylamino)uracil + L-3,4-Dihydroxybutan-2-one 4-phosphate <=> 6,7-Dimethyl-8-(D-ribityl)lumazine. 5-Amino-6-(1-D-ribitylamino)uracil + L-3,4-Dihydroxybutan-2-one 4-phosphate <=> 6,7-Dimethyl-8-(D-ribityl)lumazine + 2 H2O + Orthophosphate (R04457, EC 2.5.1.78). Catalysed by 6,7-dimethyl-8-ribityllumazine synthase: BZ167_18410.
(7) 6,7-Dimethyl-8-(D-ribityl)lumazine <=> Riboflavin. 2 6,7-Dimethyl-8-(D-ribityl)lumazine <=> Riboflavin + 5-Amino-6-(1-D-ribitylamino)uracil (R00066, EC 2.5.1.9). Catalysed by riboflavin synthase: BZ167_18400.
(8) Riboflavin <=> FMN. ATP + Riboflavin <=> ADP + FMN (R00549, EC 2.7.1.26). Catalysed by riboflavin kinase / FMN adenylyltransferase: BZ167_01070.
(9) FMN <=> FAD. ATP + FMN <=> Diphosphate + FAD (R00161, EC 2.7.7.2). Catalysed by riboflavin kinase / FMN adenylyltransferase: BZ167_01070.

## Heme biosynthesis, plants and bacteria, glutamate => heme (module M00121, partly present)
(1) L-Glutamate <=> L-Glutamyl-tRNA(Glu). Reaction R05578. No gene is listed for this step.
(2) L-Glutamyl-tRNA(Glu) <=> (S)-4-Amino-5-oxopentanoate. Reaction R04109 (BZ167_16395), as in step 1 of module M00846.
(3) (S)-4-Amino-5-oxopentanoate <=> 5-Aminolevulinate. Reaction R02272 (BZ167_05280, BZ167_16420), as in step 2 of module M00846.
(4) 5-Aminolevulinate <=> Porphobilinogen. Reaction R00036 (BZ167_16415), as in step 3 of module M00846.
(5) Porphobilinogen <=> Hydroxymethylbilane. Reaction R00084 (BZ167_16405), as in step 4 of module M00846.
(6) Hydroxymethylbilane <=> Uroporphyrinogen III. Reaction R03165 (BZ167_03345, BZ167_16410, BZ167_07980), as in step 5 of module M00846.
(7) Uroporphyrinogen III <=> Coproporphyrinogen III. Uroporphyrinogen III <=> Coproporphyrinogen III + 4 CO2 (R03197, EC 4.1.1.37). Catalysed by uroporphyrinogen decarboxylase: BZ167_04430.
(8) Coproporphyrinogen III <=> Protoporphyrinogen IX. Coproporphyrinogen III + 2 S-Adenosyl-L-methionine <=> Protoporphyrinogen IX + 2 CO2 + 2 L-Methionine + 2 5'-Deoxyadenosine (R06895, EC 1.3.98.3). Catalysed by oxygen-independent coproporphyrinogen III oxidase: BZ167_04595, BZ167_17195.
(9) Protoporphyrinogen IX <=> Protoporphyrin. Protoporphyrinogen IX + 3 Oxygen <=> Protoporphyrin + 3 Hydrogen peroxide (R03222, EC 1.3.3.4). Catalysed by protoporphyrinogen/coproporphyrinogen III oxidase: BZ167_04420.
(10) Protoporphyrin <=> Heme. Protoporphyrin + Fe2+ <=> Heme + 2 H+ (R00310, EC 4.98.1.1). Catalysed by protoporphyrin/coproporphyrin ferrochelatase: BZ167_04425.

## Lysine biosynthesis, DAP aminotransferase pathway, aspartate => lysine (module M00527, partly present)
(1) L-Aspartate <=> 4-Phospho-L-aspartate. Reaction R00480 (BZ167_01025, BZ167_07695, BZ167_16220), as in step 1 of module M00018.
(2) 4-Phospho-L-aspartate <=> L-Aspartate 4-semialdehyde. Reaction R02291 (BZ167_01030), as in step 2 of module M00018.
(3) L-Aspartate 4-semialdehyde <=> (2S,4S)-4-Hydroxy-2,3,4,5-tetrahydrodipicolinate. L-Aspartate 4-semialdehyde + Pyruvate <=> (2S,4S)-4-Hydroxy-2,3,4,5-tetrahydrodipicolinate + H2O (R10147, EC 4.3.3.7). Catalysed by 4-hydroxy-tetrahydrodipicolinate synthase: BZ167_01020.
